A KEGG organism pathway
Organism: Nocardioides sp. LMS-CY (Prokaryotes > Bacteria > Actinomycetota > Nocardioides)
The steps and any description are KEGG's general ones. This genome's genes are matched to them by orthology.
Only part of this genome's gene assignments is listed here.

Reactions
alpha-D-Galactose => alpha-D-Galactose 1-phosphate. ATP + alpha-D-Galactose <=> ADP + alpha-D-Galactose 1-phosphate (R01092, EC 2.7.1.6). Catalysed by galactokinase: galK (KM427_13455).
D-Tagatose 6-phosphate <=> D-Tagatose 1,6-bisphosphate. D-Tagatose 6-phosphate + ATP <=> D-Tagatose 1,6-bisphosphate + ADP (R03236, EC 2.7.1.11). Catalysed by ATP-dependent phosphofructokinase / diphosphate-dependent phosphofructokinase: KM427_23250.
D-Glucose 1-phosphate <=> alpha-D-Glucose 6-phosphate (R00959, EC 5.4.2.2). Catalysed by phosphoglucomutase: pgm (KM427_24045).

This pathway is Galactose metabolism - Nocardioides sp. LMS-CY.
KEGG pathway nocl00052
Class: Metabolism > Carbohydrate metabolism
